Pathway: Sulfur cycle - Sphingobacterium sp. R2
KEGG pathway sprz01320
Organism: Sphingobacterium sp. R2 (Prokaryotes > Bacteria > Bacteroidota > Sphingobacterium)
Genes are placed on KEGG's reference pathway by orthology. The organism may not use every step.
Only part of this genome's gene assignments is listed here.
Class: Pathway map

[Reactions]
Sulfate => Adenylyl sulfate. ATP + Sulfate <=> Diphosphate + Adenylyl sulfate (R00529, EC 2.7.7.4). Catalysed by sulfate adenylyltransferase subunit 2: cysD (VXM68_15925).
